Cysteine and methionine metabolism in Lachnospiraceae bacterium TF01-11 / [Clostridium] sp. CAG:122 (metagenomic species pangenome msp_0175)
Subsystem of Gut microbiome atlas model msp_0175, a genome-scale metabolic model of Lachnospiraceae bacterium TF01-11 / [Clostridium] sp. CAG:122 (metagenomic species pangenome msp_0175). It holds 30 reactions.
The model file names no subsystems; reactions are grouped by the subsystem or pathway that their identifiers have in BiGG, VMH, KEGG or MetaCyc, so a group may be only a fragment of its pathway.

reaction | equation | compartment | EC | gene rule | PMID
serine O-acetyltransferase | Acetyl-CoA + L-Serine => CoA + O-Acetyl-L-serine | cytosol | 2.3.1.30 | - | -
O3-Acetyl-L-serine acetate-lyase (adding hydrogen sulfide) | H2S + O-Acetyl-L-serine => Acetate + H+ + L-Cysteine | cytosol | 2.5.1.47, 2.5.1.65, 4.2.99.8 | - | -
L-Cysteine L-homocysteine-lyase (deaminating) | H2O + L-Cysteine => NH3 + Pyruvate + H2S | cytosol | 4.1.99.1, 4.4.1.1, 4.4.1.8 | - | -
L-Cystine Lysteine-lyase (deaminating) | H2O + L-Cystine <=> NH3 + Pyruvate + Thiocysteine | cytosol | 4.4.1.1, 4.4.1.8 | - | -
O-Acetyl-L-homoserine acetate-lyase (adding methanethiol) | H2S + O-Acetyl-L-homoserine => Acetate + H+ + Homocysteine | cytosol | 2.5.1.49, 4.2.99.8, 4.2.99.10 | - | -
S-Adenosyl-L-methionine:L-homocysteine S-methyltransferase | S-Adenosyl-L-methionine + Homocysteine => S-Adenosyl-homocysteine + L-Methionine + H+ | cytosol | 2.1.1.10 | - | -
S-Adenosyl-L-homocysteine homocysteinylribohydrolase | H2O + S-Adenosyl-homocysteine <=> Adenine + S-Ribosylhomocysteine | cytosol | 3.2.2.9 | - | -
Methylthioadenosine methylthioribohydrolase | H2O + 5-Methylthioadenosine <=> Adenine + 5-Methylthio-D-ribose | cytosol | 3.2.2.16, 3.2.2.9 | - | -
5'-Methylthioadenosine:orthophosphate | Phosphate + H+ + 5-Methylthioadenosine <=> Adenine + methylthioribose-1-phosphate | cytosol | 2.4.2.28 | - | -
5-Methylthio-5-deoxy-D-ribose-1-phosphate ketol-isomerase | methylthioribose-1-phosphate <=> methylthioribulose-1-phosphate | cytosol | 5.3.1.23 | - | -
S-Methyl-5-thio-D-ribulose-1-phosphate hydro-lyase | methylthioribulose-1-phosphate => H2O + 2,3-diketo5-methylthio-1-phosphopentane | cytosol | 4.2.1.109 | - | -
2,3-diketo-5-methylthiopentyl-1-phosphate enolase | 2,3-diketo5-methylthio-1-phosphopentane <=> H+ + 2-Hydroxy-3-keto-5-methylthiopentenyl-1-phosphate | cytosol | 3.1.3.77 | - | -
2-hydroxy-3-keto-5-methylthiopentenyl-1-phosphate phophatase | H2O + 2-Hydroxy-3-keto-5-methylthiopentenyl-1-phosphate => Phosphate + H+ + 1,2-dihydroxy-3-keto-5-methylthiopentene | cytosol | 3.1.3.77 | - | -
1,2-dihydroxy-5-(methylthio)pent-1-en-3-one:oxygen oxidoreductase | O2 + 1,2-dihydroxy-3-keto-5-methylthiopentene => Formate + H+ + 4-methylthio 2-oxobutyrate | cytosol | 1.13.11.54 | - | -
2-keto-4-methylthiobutyrate transamination | L-Glutamate + 4-methylthio 2-oxobutyrate <=> 2-Oxoglutarate + L-Methionine | cytosol | 2.6.1.5, 2.6.1.57 | - | -
L-Cysteine:2-oxoglutarate aminotransferase | 2-Oxoglutarate + L-Cysteine <=> L-Glutamate + Mercaptopyruvate | cytosol | 2.6.1.3, 2.6.1.1 | - | -
L-Cysteate:2-oxoglutarate aminotransferase | 2-Oxoglutarate + L-Cysteate <=> L-Glutamate + 3-Sulfopyruvate | cytosol | 2.6.1.1 | - | -
3-Sulfino-L-alanine:2-oxoglutarate aminotransferase | L-Glutamate + 3-Sulfinopyruvate => 2-Oxoglutarate + 3-Sulfinoalanine | cytosol | 2.6.1.1 | - | -
3-Mercaptolactate:NAD+ oxidoreductase | NADH + H+ + Mercaptopyruvate => NAD + 3-Mercaptolactate | cytosol | 1.1.1.27 | - | -
3-Mercaptopyruvate:cyanide sulfurtransferase | Sulfite + Mercaptopyruvate => Pyruvate + H+ + H2S2O3 | cytosol | 2.8.1.2 | - | -
O-Acetyl-L-homoserine acetate-lyase (adding methanethiol) | H2S2O3 + O-Acetyl-L-homoserine + trdrd => Acetate + Sulfite + Homocysteine + trdox | cytosol | 2.5.1.49 | - | -
5-Methyltetrahydrofolate:L-homocysteine S-methyltransferase | 5-Methyltetrahydrofolate + Homocysteine => L-Methionine + Tetrahydrofolate | cytosol | 2.1.1.13, 2.1.1.14 | - | -
ATP:L-methione S-adenosyltransferase | H2O + ATP + L-Methionine <=> Phosphate + PPi + S-Adenosyl-L-methionine | cytosol | 2.5.1.6 | - | -
S-Adenosyl-L-methionine carboxy-lyase | S-Adenosyl-L-methionine + H+ => CO2 + S-Adenosylmethioninamine | cytosol | 4.1.1.50 | - | -
S-Adenosylmethioninamine:putrescine 3-aminopropyltransferase | Putrescine + S-Adenosylmethioninamine => H+ + 5-Methylthioadenosine + Spermidine | cytosol | 2.5.1.16 | - | -
S-Adenosyl-L-methionine:DNA (cytosine-5-)-methyltransferase | S-Adenosyl-L-methionine + DNA cytosine => S-Adenosyl-homocysteine + H+ + DNA 5-methylcytosine | cytosol | 2.1.1.37 | - | -
5-Methyltetrahydropteroyltri-L-glutamate:L-homocysteine | 5-Methyltetrahydropteroyltri-L-glutamate + Homocysteine => L-Methionine + Tetrahydropteroyltri-L-glutamate | cytosol | 2.1.1.14 | - | -
L-Serine hydro-lyase (deaminating) | L-Serine <=> H2O + Dehydroalanine | cytosol | 4.3.1.17 | - | -
Acetyl-CoA:L-homoserine O-acetyltransferase | Acetyl-CoA + L-Homoserine => CoA + O-Acetyl-L-homoserine | cytosol | 2.3.1.31 | - | -
Succinyl-CoA:L-homoserine O-succinyltransferase | Succinyl-CoA + L-Homoserine => CoA + O-Succinyl-L-homoserine | cytosol | 2.3.1.46 | - | -